One subsystem of SRR22360819_bin.26 (ParkinsonLab/Chicken_microbiome), a genome-scale metabolic model of an organism or community that the file does not name: 5 reactions and 2 genes.

1. alpha-D-Glucose 1-phosphate 1,6-phosphomutase, EC 5.4.2.2, 2.7.5.1
   Glucose-1-phosphate <=> D-glucose-6-phosphate  (cytosol)
   Genes: k141_60154_6462_4954

2. D-Ribose 1,5-phosphomutase, EC 5.4.2.7, 2.7.5.6
   Ribose 1-phosphate <=> ribose-5-phosphate  (cytosol)
   Genes: k141_158960_7090_8205 or k141_60154_6462_4954

3. alpha-D-Hexose 1-phosphate 1,6-phosphomutase, EC 5.4.2.2, 2.7.5.1
   alpha-D-Hexose 1-phosphate <=> alpha-D-Hexose 6-phosphate  (cytosol)
   Genes: k141_60154_6462_4954

4. alpha-D-glucose 1,6-phosphomutase, EC 5.4.2.2, 2.7.5.1
   Glucose-1-phosphate <=> beta-D-Glucose 6-phosphate  (cytosol)
   Genes: k141_60154_6462_4954

5. D-Ribose 1,5-phosphomutase, EC 5.4.2.7, 2.7.5.6
   Ribose 1-phosphate <=> alpha-D-Ribose 5-phosphate  (cytosol)
   Genes: k141_158960_7090_8205 or k141_60154_6462_4954

Subsystem: starch biosynthesis